Glycolysis and Gluconeogenesis in Staphylococcus aureus RF122
Subsystem of Staphylococcus aureus RF122 SEED model (ModelSEED/ProjectNotebooks), a genome-scale metabolic model of Staphylococcus aureus RF122. It holds 6 reactions and 6 genes.

1. 2-Phospho-D-glycerate hydro-lyase (rxn00459), EC 4.2.1.11
   2-Phospho-D-glycerate <-> H2O + Phosphoenolpyruvate  (cytosol)
   Genes: peg.811

2. D-Fructose-1,6-bisphosphate 1-phosphohydrolase (rxn00549), EC 3.1.3.11
   H2O + D-fructose-1,6-bisphosphate -> Phosphate + H+ + D-fructose-6-phosphate  (cytosol)
   Genes: peg.2321

3. 2-Phospho-D-glycerate 2,3-phosphomutase (rxn01106), EC 5.4.2.1
   2-Phospho-D-glycerate <-> 3-Phosphoglycerate  (cytosol)
   Genes: peg.810

4. ATP:3-phospho-D-glycerate 1-phosphotransferase (rxn01100), EC 2.7.2.3
   ATP + H+ + 3-Phosphoglycerate <-> ADP + 1,3-Bisphospho-D-glycerate  (cytosol)
   Genes: peg.808

5. D-Glyceraldehyde-3-phosphate:NAD+ oxidoreductase(phosphorylating) (rxn00781), EC 1.2.1.12
   NADH + 1,3-Bisphospho-D-glycerate -> NAD + Phosphate + Glyceraldehyde3-phosphate  (cytosol)
   Genes: peg.807

6. D-Glyceraldehyde-3-phosphate:NADP+ oxidoreductase(phosphorylating) (rxn00782), EC 1.2.1.12
   NADPH + 1,3-Bisphospho-D-glycerate -> NADP + Phosphate + Glyceraldehyde3-phosphate  (cytosol)
   Genes: peg.1503